One subsystem of Microcystis_aeruginosa_PCC_9443_net_KBase_model (jackmeersman/ComputationalBiologyResearch), a genome-scale metabolic model of Microcystis aeruginosa PCC 9443: 4 reactions and 2 genes.
The model file names no subsystems; reactions are grouped by the subsystem or pathway that their identifiers have in BiGG, VMH, KEGG or MetaCyc, so a group may be only a fragment of its pathway.

1. rxn07312, EC 2.1.1.41
   S-Adenosyl-L-methionine + Cycloartenol <=> S-Adenosyl-homocysteine + H+ + 24-Methylenecycloartanol  (cytosol_0)
   Genes: kb|g.24952.CDS.4893

2. S-Adenosyl-L-methionine:zymosterol C-methyltransferase, EC 2.1.1.41
   S-Adenosyl-L-methionine + Zymosterol <=> S-Adenosyl-homocysteine + H+ + Fecosterol  (cytosol_0)
   Genes: kb|g.24952.CDS.4893

3. Cholesterol:NAD+ delta7-oxidoreductase, EC 1.3.1.21
   NAD + Cholesterol <=> NADH + H+ + Provitamin D3  (cytosol_0)
   Genes: kb|g.24952.CDS.1815

4. Cholesterol:NADP+ delta7-oxidoreductase, EC 1.3.1.21
   NADP + Cholesterol <=> NADPH + H+ + Provitamin D3  (cytosol_0)
   Genes: kb|g.24952.CDS.1815

Subsystem: Steroid biosynthesis